alpha-Linolenic acid metabolism in Corynebacterium striatum
Subsystem of 43770.575 (emmamglass/PATHGENN), a genome-scale metabolic model of Corynebacterium striatum. It holds 3 reactions and 1 gene.
The model file names no subsystems; reactions are grouped by the subsystem or pathway that their identifiers have in BiGG, VMH, KEGG or MetaCyc, so a group may be only a fragment of its pathway.
Identifiers like cstr:CBE89_03065 are KEGG genes, often of other species, which seem to stand in for this genome's matching genes.

1. rxn07686, EC 1.3.3.6
   OPC4-CoA + FAD <-> trans-2-Enoyl-OPC4-CoA + FADH2  (cytosol)
   Genes: cstr:CBE89_03065

2. rxn07678, EC 1.3.3.6
   OPC8-CoA + FAD <-> trans-2-Enoyl-OPC8-CoA + FADH2  (cytosol)
   Genes: cstr:CBE89_03065

3. rxn07682, EC 1.3.3.6
   OPC6-CoA + FAD <-> trans-2-Enoyl-OPC6-CoA + FADH2  (cytosol)
   Genes: cstr:CBE89_03065